Phosphatidylcholine Biosynthesis PC(22:1(13Z)/22:5(4Z,7Z,10Z,13Z,16Z)) (SMP0014848, PW015719)

Organism: Homo sapiens
Category: Metabolite Pathway / Metabolic

Description:
Phosphatidylcholines (PC) are a class of phospholipids that incorporate a phosphocholine headgroup into a diacylglycerol backbone. They are the most abundant phospholipid in eukaryotic cell membranes and has both structural and signalling roles. In eukaryotes, there exist two phosphatidylcholine biosynthesis pathways: the Kennedy pathway and the methylation pathway. The Kennedy pathway begins with the direct phosphorylation of free choline into phosphocholine followed by conversion into CDP-choline and subsequently phosphatidylcholine. It is the major synthesis route in animals. The methylation pathway involves the 3 successive methylations of phosphatidylethanolamine to form phosphatidylcholine. The first reaction of the Kennedy pathway involves the cytosol-localized enzyme choline/ethanolamine kinase catalyzing the conversion of choline into phosphocholine. Second, choline-phosphate cytidylyltransferase, localized to the endoplasmic reticulum membrane, catalyzes the conversion of phosphocholine to CDP-choline. Last, choline/ethanolaminephosphotransferase catalyzes phosphatidylcholine biosynthesis from CDP-choline. It requires either magnesium or manganese ions as cofactors. A parallel Kennedy pathway forms phosphatidylethanolamine from ethanolamine - the only difference being a different enzyme, ethanolamine-phosphate cytidylyltransferase, catalyzing the second step. Phosphatidylethanolamine is also synthesized from phosphatidylserine in the mitochondrial membrane by phosphatidylserine decarboxylase. Phosphatidylethanolamine funnels into the methylation pathway in which phosphatidylethanolamine N-methyltransferase (PEMT) then catalyzes three sequential N-methylation steps to convert phosphatidylethanolamine to phosphatidylcholine. PEMT uses S-adenosyl-L-methionine as a methyl donor.

Reactions and transport:
1. PS(22:1(13Z)/22:5(4Z,7Z,10Z,13Z,16Z)) => PE(22:1(13Z)/22:5(4Z,7Z,10Z,13Z,16Z)) + Carbon dioxide; enzyme: Phosphatidylserine decarboxylase proenzyme (PISD)
2. PE(22:1(13Z)/22:5(4Z,7Z,10Z,13Z,16Z)) + S-Adenosylmethionine => S-Adenosylhomocysteine + PE-NMe(22:1(13Z)/22:5(4Z,7Z,10Z,13Z,16Z)); enzyme: Phosphatidylethanolamine N-methyltransferase (PEMT)
3. PE-NMe(22:1(13Z)/22:5(4Z,7Z,10Z,13Z,16Z)) + S-Adenosylmethionine => PE-NMe2(22:1(13Z)/22:5(4Z,7Z,10Z,13Z,16Z)) + S-Adenosylhomocysteine; enzyme: Phosphatidylethanolamine N-methyltransferase (PEMT); EC 2.1.1.71
4. PE-NMe2(22:1(13Z)/22:5(4Z,7Z,10Z,13Z,16Z)) + S-Adenosylmethionine => S-Adenosylhomocysteine + PC(22:1(13Z)/22:5(4Z,7Z,10Z,13Z,16Z)); enzyme: Phosphatidylethanolamine N-methyltransferase (PEMT); EC 2.1.1.71
5. Ethanolamine + Adenosine triphosphate => Adenosine diphosphate + Hydrogen Ion + O-Phosphoethanolamine; enzyme: Choline kinase alpha (CHKA); EC 2.7.1.82
6. Cytidine triphosphate + O-Phosphoethanolamine => CDP-Ethanolamine + Pyrophosphate; enzyme: Ethanolamine-phosphate cytidylyltransferase (PCYT2); EC 2.7.7.14
7. CDP-Ethanolamine + DG(22:1(13Z)/22:5(4Z,7Z,10Z,13Z,16Z)/0:0) => Cytidine monophosphate + PE(22:1(13Z)/22:5(4Z,7Z,10Z,13Z,16Z)); enzyme: Choline/ethanolaminephosphotransferase 1 (CEPT1)
8. Choline + Adenosine triphosphate => Adenosine diphosphate + Phosphorylcholine; enzyme: Choline kinase alpha (CHKA)
9. Cytidine triphosphate + Phosphorylcholine => CDP-Choline + Pyrophosphate; enzyme: Choline-phosphate cytidylyltransferase A (PCYT1A); EC 2.7.7.15
10. DG(22:1(13Z)/22:5(4Z,7Z,10Z,13Z,16Z)/0:0) + CDP-Choline => Cytidine monophosphate + Hydrogen Ion + PC(22:1(13Z)/22:5(4Z,7Z,10Z,13Z,16Z)); enzyme: Choline/ethanolaminephosphotransferase 1 (CEPT1)

Proteins:
Phosphatidylethanolamine N-methyltransferase (PEMT, Q9UBM1); Phosphatidylserine decarboxylase proenzyme (PISD, Q9UG56); Ethanolamine-phosphate cytidylyltransferase (PCYT2, Q99447); Choline/ethanolaminephosphotransferase 1 (CEPT1, Q9Y6K0); Choline kinase alpha (CHKA, P35790); Choline-phosphate cytidylyltransferase A (PCYT1A, P49585)

Metabolites:
Adenosine diphosphate; Adenosine triphosphate; CDP-Choline; CDP-Ethanolamine; Carbon dioxide; Choline; Cytidine monophosphate; Cytidine triphosphate; DG(22:1(13Z)/22:5(4Z,7Z,10Z,13Z,16Z)/0:0); Ethanolamine; Hydrogen Ion; O-Phosphoethanolamine; PC(22:1(13Z)/22:5(4Z,7Z,10Z,13Z,16Z)); PE(22:1(13Z)/22:5(4Z,7Z,10Z,13Z,16Z)); PE-NMe(22:1(13Z)/22:5(4Z,7Z,10Z,13Z,16Z)); PE-NMe2(22:1(13Z)/22:5(4Z,7Z,10Z,13Z,16Z)); PS(22:1(13Z)/22:5(4Z,7Z,10Z,13Z,16Z)); Phosphorylcholine; Pyrophosphate; S-Adenosylhomocysteine; S-Adenosylmethionine

References:
PMID 19915674, PMID 22791820, PMID 10893425, PMID 24387990, PMID 24387991, PMID 7918629, PMID 9083101, PMID 14702039